Cardiolipin Biosynthesis CL(11:0/11:0/a-21:0/22:0) (SMP0606568)

Organism: Rattus norvegicus
Category: Metabolite Pathway / Metabolic
Propagated by homology from SMP0182762

Summary:
Cardiolipin (CL) is an important component of the inner mitochondrial membrane where it constitutes about 20% of the total lipid composition. It is essential for the optimal function of numerous enzymes that are involved in mitochondrial energy metabolism (Wikipedia). Cardiolipin biosynthesis occurs mainly in the mitochondria, but there also exists an alternative synthesis route for CDP-diacylglycerol that takes place in the endoplasmic reticulum. This second route may supplement this pathway. All membrane-localized enzymes are coloured dark green in the image. First, dihydroxyacetone phosphate (or glycerone phosphate) from glycolysis is used by the cytosolic enzyme glycerol-3-phosphate dehydrogenase [NAD(+)] to synthesize sn-glycerol 3-phosphate. Second, the mitochondrial outer membrane enzyme glycerol-3-phosphate acyltransferase esterifies an acyl-group to the sn-1 position of sn-glycerol 3-phosphate to form 1-acyl-sn-glycerol 3-phosphate (lysophosphatidic acid or LPA). Third, the enzyme 1-acyl-sn-glycerol-3-phosphate acyltransferase converts LPA into phosphatidic acid (PA or 1,2-diacyl-sn-glycerol 3-phosphate) by esterifying an acyl-group to the sn-2 position of the glycerol backbone. PA is then transferred to the inner mitochondrial membrane to continue cardiolipin synthesis. Fourth, magnesium-dependent phosphatidate cytidylyltransferase catalyzes the conversion of PA into CDP-diacylglycerol. Fifth, CDP-diacylglycerol--glycerol-3-phosphate 3-phosphatidyltransferase synthesizes phosphatidylglycerophosphate (PGP). Sixth, phosphatidylglycerophosphatase and protein-tyrosine phosphatase dephosphorylates PGP to form phosphatidylglycerol (PG). Last, cardiolipin synthase catalyzes the synthesis of cardiolipin by transferring a phosphatidyl group from a second CDP-diacylglycerol to PG. It requires a divalent metal cation cofactor.

References:
PMID 15057822, PMID 22673903, PMID 15489334, PMID 15632090